AGORA 1.03 Kocuria palustris PEL: Fructose and mannose metabolism
Organism: Kocuria palustris PEL
12 reactions and 15 genes.

reaction | equation | compartment | EC | gene rule | PMID
Fucokinase | ATP + L-fucose -> ADP + L-Fucose 1-phosphate + H+ | cytosol | 2.7.1.52 | g.25806.CDS.389 | -
mannitol-1-phosphate 5-dehydrogenase | D-Mannitol 1-phosphate + NAD+ <-> D-Fructose 6-phosphate + H+ + NADH | cytosol | 1.1.1.17 | g.25806.CDS.169 or g.25806.CDS.169 | -
Mannose-6-Phosphate Isomerase | D-Mannose 6-phosphate <-> D-Fructose 6-phosphate | cytosol | 5.3.1.8 | g.25806.CDS.984 | -
Mannose-1-Phosphate Guanylyltransferase (GDP) | GDP + H+ + D-Mannose 1-phosphate -> GDP-alpha-D-mannose(2-) + phosphate | cytosol | 2.7.7.22 | g.25806.CDS.2248 or g.25806.CDS.2248 | -
D-mannitol dehydrogenase | D-Mannitol + NAD+ <-> D-Fructose + H+ + NADH | cytosol | - | g.25806.CDS.2458 | -
Hexokinase (D-Fructose:ATP) | ATP + D-Fructose -> ADP + D-Fructose 6-phosphate + H+ | cytosol | 2.7.1.1, 2.7.1.4 | g.25806.CDS.131 | -
Ketohexokinase | ATP + D-Fructose -> ADP + D-Fructose 1-phosphate + H+ | cytosol | 2.7.1.3 | g.25806.CDS.909 | -
D-Fructose 1-Phosphate D-Glyceraldehyde-3-Phosphate-Lyase | D-Fructose 1-phosphate <-> Dihydroxyacetone phosphate + D-Glyceraldehyde | cytosol | 4.1.2.13 | g.25806.CDS.629 | -
Triokinase | ATP + D-Glyceraldehyde -> ADP + Glyceraldehyde 3-phosphate + H+ | cytosol | 2.7.1.28 | g.25806.CDS.2163 or g.25806.CDS.2190 | -
xylose isomerase | D-glucose <-> D-Fructose | cytosol | 5.3.1.5 | g.25806.CDS.2284 | -
Phosphomannomutase | D-Mannose 1-phosphate <-> D-Mannose 6-phosphate | cytosol | 5.4.2.8 | g.25806.CDS.531 or g.25806.CDS.1587 | -
D-Sorbitol Dehydrogenase (D-Fructose Producing) | NAD+ + D-glucitol -> D-Fructose + H+ + NADH | cytosol | 1.1.1.14, 1.1.1.15 | g.25806.CDS.2184 or g.25806.CDS.2305 | -

Genes: g.25806.CDS.629, g.25806.CDS.389, g.25806.CDS.131, g.25806.CDS.909, g.25806.CDS.169, g.25806.CDS.2248, g.25806.CDS.984, g.25806.CDS.2458, g.25806.CDS.531, g.25806.CDS.1587, g.25806.CDS.2184, g.25806.CDS.2305, g.25806.CDS.2163, g.25806.CDS.2190, g.25806.CDS.2284